AGORA 1.03 Yersinia bercovieri ATCC 43970: Purine catabolism
Organism: Yersinia bercovieri ATCC 43970
11 reactions and 9 genes.

1. Adenosine Deaminase (ADA), EC 3.5.4.4
   Adenosine + Water + proton → Inosine + Ammonium  (cytosol)
   Genes: g.1013.peg.2478

2. Purine-Nucleoside Phosphorylase (Inosine) (PUNP5), EC 2.4.2.1, 2.4.2.15
   Inosine + hydrogenphosphate ⇌ Hypoxanthine + alpha-D-Ribose 1-phosphate  (cytosol)
   Genes: g.1013.peg.3294 or g.1013.peg.2275

3. Purine-Nucleoside Phosphorylase (Deoxyinosine) (PUNP6), EC 2.4.2.1, 2.4.2.4
   Deoxyinosine + hydrogenphosphate ⇌ 2-Deoxy-D-ribose 1-phosphate + Hypoxanthine  (cytosol)
   Genes: g.1013.peg.2275 or g.1013.peg.3294

4. Purine-Nucleoside Phosphorylase (Deoxyadenosine) (PUNP2), EC 2.4.2.1
   2-deoxyadenosine + hydrogenphosphate ⇌ 2-Deoxy-D-ribose 1-phosphate + Adenine  (cytosol)
   Genes: g.1013.peg.3294 or g.1013.peg.2275

5. Purine-Nucleoside Phosphorylase (Deoxyguanosine) (PUNP4), EC 2.4.2.1, 2.4.2.4
   Deoxyguanosine + hydrogenphosphate ⇌ 2-Deoxy-D-ribose 1-phosphate + Guanine  (cytosol)
   Genes: g.1013.peg.2275 or g.1013.peg.3294

6. Guanine Deaminase (GUAD), EC 3.5.4.3
   Guanine + Water + proton → Ammonium + Xanthine  (cytosol)
   Genes: g.1013.peg.2478

7. xanthine phosphoribosyltransferase (XPPT), EC 2.4.2.22, 2.4.2.8
   5-Phospho-alpha-D-ribose 1-diphosphate + Xanthine → Diphosphate + Xanthosine 5-phosphate  (cytosol)
   Genes: g.1013.peg.1511 or g.1013.peg.1106

8. Purine-Nucleoside Phosphorylase (Guanosine) (PUNP3), EC 2.4.2.1, 2.4.2.15
   Guanosine + hydrogenphosphate ⇌ Guanine + alpha-D-Ribose 1-phosphate  (cytosol)
   Genes: g.1013.peg.2275 or g.1013.peg.3294

9. adenosine hydrolase (ADNUC), EC 3.2.2.1, 3.2.2.7, 3.2.2.8
   Adenosine + Water → Adenine + D-ribose  (cytosol)
   Genes: g.1013.peg.896

10. 5-Nucleotidase (IMP) (NTD11), EC 3.1.3.5, 3.1.3.99
   Water + IMP → Inosine + hydrogenphosphate  (cytosol)
   Genes: g.1013.peg.2611 or g.1013.peg.968

11. Ureidoglycine aminohydrolase (URDGLYAH)
   Water + Ureidoglycine ⇌ Ammonium + (-)-Ureidoglycolate  (cytosol)
   Genes: g.1013.peg.3424

Genes: g.1013.peg.2478, g.1013.peg.896, g.1013.peg.2611, g.1013.peg.968, g.1013.peg.3294, g.1013.peg.2275, g.1013.peg.3424, g.1013.peg.1511, g.1013.peg.1106